One subsystem of lane122s000601_bin.6.o (franciscozorrilla/soil_auxo), a genome-scale metabolic model of an organism or community that the file does not name: 4 reactions and 2 genes.
The model file names no subsystems; reactions are grouped by the subsystem or pathway that their identifiers have in BiGG, VMH, KEGG or MetaCyc, so a group may be only a fragment of its pathway.

1. Acyl Carrier Protein Synthase, EC 3.6.1.-
   Coenzyme A + H2O => 2 H+ + Pantetheine 4'-phosphate + Adenosine 3',5'-bisphosphate  (cytosol)
   Genes: k141_167514_flag_1_multi_3_0000_len_3772_4
   KEGG R10747; MetaNetX MNXR95402

2. Hydroxymethylpyrimidine kinase (CTP)
   4-Amino-5-hydroxymethyl-2-methylpyrimidine + CTP => 4-Amino-2-methyl-5-phosphomethylpyrimidine + CDP + H+  (cytosol)
   Genes: k141_536226_flag_1_multi_4_0000_len_4543_5
   MetaNetX MNXR143165

3. Hydroxymethylpyrimidine kinase (UTP)
   4-Amino-5-hydroxymethyl-2-methylpyrimidine + UTP => 4-Amino-2-methyl-5-phosphomethylpyrimidine + H+ + UDP  (cytosol)
   Genes: k141_536226_flag_1_multi_4_0000_len_4543_5
   MetaNetX MNXR143166

4. Hydroxymethylpyrimidine kinase (GTP)
   4-Amino-5-hydroxymethyl-2-methylpyrimidine + GTP => 4-Amino-2-methyl-5-phosphomethylpyrimidine + GDP + H+  (cytosol)
   Genes: k141_536226_flag_1_multi_4_0000_len_4543_5
   MetaNetX MNXR143167

Genes: k141_167514_flag_1_multi_3_0000_len_3772_4, k141_536226_flag_1_multi_4_0000_len_4543_5

Subsystem: Vitamins and Cofactor Biosynthesis